Path2Models BMID000000142798: Nitrogen metabolism
Organism: Enterobacter cloacae subsp. cloacae ENHKU01
18 reactions and 23 genes.
The model assigns no subsystems; reactions are grouped by the KEGG pathway of their KEGG reaction, so a group may be only a fragment of its pathway. Arrows are two-way because the pipeline did not curate directions.

1. L-Glutamate:ammonia ligase (ADP-forming) (MNXR32767_i), EC 6.3.1.2
   H(+) + L-glutamine zwitterion + ADP + phosphate <-> NH4(+) + ATP + L-glutamate  (intracellular)
   Genes: ECENHK_21975 or ECENHK_11040

2. L-Glutamate:NADP+ oxidoreductase (transaminating) (MNXR31609_i), EC 1.4.1.13
   H(+) + 2-oxoglutarate + L-glutamine zwitterion + NADPH <-> NADP(+) + 2 L-glutamate  (intracellular)
   Genes: ECENHK_19820 or ECENHK_19825 or ECENHK_08950 or ECENHK_06430

3. L-glutamate:NAD+ oxidoreductase (transaminating) (MNXR31608_i), EC 1.4.1.14
   H(+) + NADH(2-) + 2-oxoglutarate + L-glutamine zwitterion <-> NAD(+) + 2 L-glutamate  (intracellular)
   Genes: ECENHK_19820 or ECENHK_19825 or ECENHK_08950 or ECENHK_06430

4. L-Glutamate:NADP+ oxidoreductase (deaminating) (MNXR33333_i), EC 1.4.1.13, 1.4.1.2, 1.4.1.3, 1.4.1.4
   H2O + NADP(+) + L-glutamate <-> H(+) + NH4(+) + 2-oxoglutarate + NADPH  (intracellular)
   Genes: ECENHK_08950 or ECENHK_19820 or ECENHK_19825

5. L-glutamate:NAD+ oxidoreductase (deaminating) (MNXR32818_i), EC 1.4.1.2, 1.4.1.3, 1.4.1.4
   H2O + NAD(+) + L-glutamate <-> H(+) + NADH(2-) + NH4(+) + 2-oxoglutarate  (intracellular)
   Genes: ECENHK_08950 or ECENHK_19820 or ECENHK_19825

6. NIRBD-RXN.c (MNXR55793_i), EC 1.6.6.-, 1.7.1.4
   5 H(+) + 3 NADH(2-) + nitrite <-> NH4(+) + 2 H2O + 3 NAD(+)  (intracellular)
   Genes: ECENHK_12910 or ECENHK_20590 or ECENHK_20595

7. nitrite:NAD+ oxidoreductase (MNXR10236_i), EC 1.17.3.2, 1.7.1.1, 1.7.1.2
   H(+) + NADH(2-) + nitrate <-> nitrite + H2O + NAD(+)  (intracellular)
   Genes: ECENHK_11475 or ECENHK_11480 or ECENHK_11485 or ECENHK_11490 or ECENHK_12860 or ECENHK_12865 or ECENHK_12880 or ECENHK_12905

8. nitrite:acceptor oxidoreductase (MNXR56726_i), EC 1.7.99.4
   nitrite + H2O + an oxidized electron acceptor <-> nitrate + AH2  (intracellular)
   Genes: ECENHK_11475 or ECENHK_11480 or ECENHK_11485 or ECENHK_11490 or ECENHK_12860 or ECENHK_12865 or ECENHK_12880 or ECENHK_12905

9. nitrite:ferredoxin oxidoreductase (MNXR7602_i), EC 1.7.7.2
   nitrite + 2 oxidized ferredoxin + H2O <-> 2 reduced ferredoxin + nitrate  (intracellular)
   Genes: ECENHK_11475 or ECENHK_11480 or ECENHK_11485 or ECENHK_11490 or ECENHK_12860 or ECENHK_12865 or ECENHK_12880 or ECENHK_12905

10. reduced ferredoxin:dinitrogen oxidoreductase (ATP-hydrolysing) (MNXR56267_i), EC 1.18.6.1
   8 H(+) + 8 reduced ferredoxin + 16 H2O + 16 ATP + dinitrogen <-> 2 NH4(+) + 8 oxidized ferredoxin + 16 ADP + 16 phosphate + H2  (intracellular)
   Genes: ECENHK_06480

11. Ammonia:ferredoxin oxidoreductase (MNXR56716_i), EC 1.7.7.1
   7 H(+) + nitrite + 6 reduced ferredoxin <-> NH4(+) + 6 oxidized ferredoxin + 2 H2O  (intracellular)
   Genes: ECENHK_12910 or ECENHK_20590 or ECENHK_20595

12. Nitrite reductase (NAD(P)H) (MNXR55794_i), EC 1.7.1.4
   5 H(+) + nitrite + 3 NADPH <-> NH4(+) + 2 H2O + 3 NADP(+)  (intracellular)
   Genes: ECENHK_12910 or ECENHK_20590 or ECENHK_20595

13. nitrite:NADP+ oxidoreductase (MNXR6576_i), EC 1.7.1.1, 1.7.1.2, 1.7.1.3
   H(+) + nitrate + NADPH <-> nitrite + H2O + NADP(+)  (intracellular)
   Genes: ECENHK_11475 or ECENHK_11480 or ECENHK_11485 or ECENHK_11490 or ECENHK_12860 or ECENHK_12865 or ECENHK_12880 or ECENHK_12905

14. ammonia:ferricytochrome-c oxidoreductase (MNXR16264_i), EC 1.7.2.2
   6 H(+) + nitrite + 6 ferrocytochrome c <-> NH4(+) + 2 H2O + 6 ferricytochrome c  (intracellular)
   Genes: ECENHK_12910 or ECENHK_20590 or ECENHK_20595

15. Reduced flavodoxin:dinitrogen oxidoreductase (ATP-hydrolysing) (MNXR59798_i), EC 1.19.6.1
   H2O + ATP + 6 a reduced flavodoxin + dinitrogen <-> 2 NH4(+) + 6 an oxidized flavodoxin + ADP + phosphate  (intracellular)
   Genes: ECENHK_06480

16. Carbon-dioxide:ammonia ligase (ADP-forming,carbamate-phosphorylating) (MNXR6370_i), EC 6.3.4.16
   3 H(+) + carbamoyl phosphate(2-) + 2 ADP + phosphate <-> CO(2) + NH4(+) + H2O + 2 ATP  (intracellular)
   Genes: ECENHK_02560 or ECENHK_17245

17. carbonate hydro-lyase (carbon-dioxide-forming) (MNXR2856_i), EC 1.6.5.4, 4.2.1.1
   H(+) + bicarbonate <-> CO(2) + H2O  (intracellular)
   Genes: ECENHK_04070 or ECENHK_09480 or ECENHK_20035

18. ATP:carbamate phosphotransferase (MNXR5992_i), EC 2.7.2.2, 6.3.4.16
   ATP + carbamate <-> carbamoyl phosphate(2-) + ADP  (intracellular)
   Genes: ECENHK_02560 or ECENHK_17245